A KEGG organism pathway
Organism: Rhodococcus erythropolis PR4 (Prokaryotes > Bacteria > Actinomycetota > Rhodococcus)
The steps and any description are KEGG's general ones. This genome's genes are matched to them by orthology.

[Reaction sequence 1]
Step 1: Acetyl-[acyl-carrier protein] + Malonyl-[acyl-carrier protein] => Acetoacetyl-[acp]. Acetyl-[acyl-carrier protein] + Malonyl-[acyl-carrier protein] <=> Acetoacetyl-[acp] + CO2 + Acyl-carrier protein (R04355, EC 2.3.1.-). Catalysed by fatty acid synthase, bacteria type: fas1 (RER_38730).
Step 2: Acetoacetyl-[acp] <=> (3R)-3-Hydroxybutanoyl-[acyl-carrier protein]. (3R)-3-Hydroxybutanoyl-[acyl-carrier protein] + NADP+ <=> Acetoacetyl-[acp] + NADPH + H+ (R04533, EC 1.1.1.100, 2.3.1.-). Catalysed by 3-oxoacyl-[acyl-carrier protein] reductase: RER_11200, RER_37170, RER_47660, RER_48420, RER_49000, RER_49160, RER_49180, RER_49520, RER_50700, fabG (RER_52100), RER_52400, RER_54510, fabG (RER_54860); fatty acid synthase, bacteria type: fas1.
Step 3: (3R)-3-Hydroxybutanoyl-[acyl-carrier protein] <=> But-2-enoyl-[acyl-carrier protein]. (3R)-3-Hydroxybutanoyl-[acyl-carrier protein] <=> But-2-enoyl-[acyl-carrier protein] + H2O (R04428, EC 2.3.1.-). Catalysed by fatty acid synthase, bacteria type: fas1.
Step 4: But-2-enoyl-[acyl-carrier protein] <=> Butyryl-[acp]. Butyryl-[acp] + NAD+ <=> But-2-enoyl-[acyl-carrier protein] + NADH + H+ (R04429, EC 2.3.1.-). Catalysed by fatty acid synthase, bacteria type: fas1.
Step 5: Butyryl-[acp] + Malonyl-[acyl-carrier protein] => 3-Oxohexanoyl-[acp]. Butyryl-[acp] + Malonyl-[acyl-carrier protein] <=> 3-Oxohexanoyl-[acp] + CO2 + Acyl-carrier protein (R04952, EC 2.3.1.-). Catalysed by fatty acid synthase, bacteria type: fas1.
Step 6: 3-Oxohexanoyl-[acp] <=> (3R)-3-Hydroxyhexanoyl-[acyl-carrier protein]. (3R)-3-Hydroxyhexanoyl-[acyl-carrier protein] + NADP+ <=> 3-Oxohexanoyl-[acp] + NADPH + H+ (R04953, EC 1.1.1.100, 2.3.1.-). Catalysed by 3-oxoacyl-[acyl-carrier protein] reductase: RER_11200, RER_37170, RER_47660, RER_48420, RER_49000, RER_49160, RER_49180, RER_49520, RER_50700, fabG, RER_52400, RER_54510; fatty acid synthase, bacteria type: fas1.
Step 7: (3R)-3-Hydroxyhexanoyl-[acyl-carrier protein] <=> trans-Hex-2-enoyl-[acp]. (3R)-3-Hydroxyhexanoyl-[acyl-carrier protein] <=> trans-Hex-2-enoyl-[acp] + H2O (R04954, EC 2.3.1.-). Catalysed by fatty acid synthase, bacteria type: fas1.
Step 8: trans-Hex-2-enoyl-[acp] <=> Hexanoyl-[acp]. Hexanoyl-[acp] + NAD+ <=> trans-Hex-2-enoyl-[acp] + NADH + H+ (R04955, EC 2.3.1.-). Catalysed by fatty acid synthase, bacteria type: fas1.
Step 9: Hexanoyl-[acp] + Malonyl-[acyl-carrier protein] => 3-Oxooctanoyl-[acp]. Hexanoyl-[acp] + Malonyl-[acyl-carrier protein] <=> 3-Oxooctanoyl-[acp] + CO2 + Acyl-carrier protein (R04957, EC 2.3.1.-). Catalysed by fatty acid synthase, bacteria type: fas1.
Step 10: 3-Oxooctanoyl-[acp] <=> (3R)-3-Hydroxyoctanoyl-[acyl-carrier protein]. (3R)-3-Hydroxyoctanoyl-[acyl-carrier protein] + NADP+ <=> 3-Oxooctanoyl-[acp] + NADPH + H+ (R04536, EC 1.1.1.100, 2.3.1.-). Catalysed by 3-oxoacyl-[acyl-carrier protein] reductase: RER_11200, RER_37170, RER_47660, RER_48420, RER_49000, RER_49160, RER_49180, RER_49520, RER_50700, fabG, RER_52400, RER_54510; fatty acid synthase, bacteria type: fas1.
Step 11: (3R)-3-Hydroxyoctanoyl-[acyl-carrier protein] <=> trans-Oct-2-enoyl-[acp]. (3R)-3-Hydroxyoctanoyl-[acyl-carrier protein] <=> trans-Oct-2-enoyl-[acp] + H2O (R04537, EC 2.3.1.-). Catalysed by fatty acid synthase, bacteria type: fas1.
Step 12: trans-Oct-2-enoyl-[acp] <=> Octanoyl-[acp]. Octanoyl-[acp] + NAD+ <=> trans-Oct-2-enoyl-[acp] + NADH + H+ (R04958, EC 2.3.1.-). Catalysed by fatty acid synthase, bacteria type: fas1.
Step 13: Octanoyl-[acp] + Malonyl-[acyl-carrier protein] => 3-Oxodecanoyl-[acp]. Octanoyl-[acp] + Malonyl-[acyl-carrier protein] <=> 3-Oxodecanoyl-[acp] + CO2 + Acyl-carrier protein (R04960, EC 2.3.1.-). Catalysed by fatty acid synthase, bacteria type: fas1.
Step 14: 3-Oxodecanoyl-[acp] <=> (3R)-3-Hydroxydecanoyl-[acyl-carrier protein]. (3R)-3-Hydroxydecanoyl-[acyl-carrier protein] + NADP+ <=> 3-Oxodecanoyl-[acp] + NADPH (R04534, EC 1.1.1.100, 2.3.1.-). Catalysed by 3-oxoacyl-[acyl-carrier protein] reductase: RER_11200, RER_37170, RER_47660, RER_48420, RER_49000, RER_49160, RER_49180, RER_49520, RER_50700, fabG, RER_52400, RER_54510; fatty acid synthase, bacteria type: fas1.
Step 15: (3R)-3-Hydroxydecanoyl-[acyl-carrier protein] <=> trans-Dec-2-enoyl-[acp]. (3R)-3-Hydroxydecanoyl-[acyl-carrier protein] <=> trans-Dec-2-enoyl-[acp] + H2O (R04535, EC 2.3.1.-). Catalysed by fatty acid synthase, bacteria type: fas1.
Step 16: trans-Dec-2-enoyl-[acp] <=> Decanoyl-[acp]. Decanoyl-[acp] + NAD+ <=> trans-Dec-2-enoyl-[acp] + NADH + H+ (R04961, EC 2.3.1.-). Catalysed by fatty acid synthase, bacteria type: fas1.
Step 17: Decanoyl-[acp] + Malonyl-[acyl-carrier protein] => 3-Oxododecanoyl-[acp]. Decanoyl-[acp] + Malonyl-[acyl-carrier protein] <=> 3-Oxododecanoyl-[acp] + CO2 + Acyl-carrier protein (R04963, EC 2.3.1.-). Catalysed by fatty acid synthase, bacteria type: fas1.
Step 18: 3-Oxododecanoyl-[acp] <=> (3R)-3-Hydroxydodecanoyl-[acyl-carrier protein]. (3R)-3-Hydroxydodecanoyl-[acyl-carrier protein] + NADP+ <=> 3-Oxododecanoyl-[acp] + NADPH + H+ (R04964, EC 1.1.1.100, 2.3.1.-). Catalysed by 3-oxoacyl-[acyl-carrier protein] reductase: RER_11200, RER_37170, RER_47660, RER_48420, RER_49000, RER_49160, RER_49180, RER_49520, RER_50700, fabG, RER_52400, RER_54510; fatty acid synthase, bacteria type: fas1.
Step 19: (3R)-3-Hydroxydodecanoyl-[acyl-carrier protein] <=> trans-Dodec-2-enoyl-[acp]. (3R)-3-Hydroxydodecanoyl-[acyl-carrier protein] <=> trans-Dodec-2-enoyl-[acp] + H2O (R04965, EC 2.3.1.-). Catalysed by fatty acid synthase, bacteria type: fas1.
Step 20: trans-Dodec-2-enoyl-[acp] <=> Dodecanoyl-[acyl-carrier protein]. Dodecanoyl-[acyl-carrier protein] + NAD+ <=> trans-Dodec-2-enoyl-[acp] + NADH + H+ (R04724, EC 2.3.1.-). Catalysed by fatty acid synthase, bacteria type: fas1.
Step 21: Dodecanoyl-[acyl-carrier protein] + Malonyl-[acyl-carrier protein] => 3-Oxotetradecanoyl-[acp]. Dodecanoyl-[acyl-carrier protein] + Malonyl-[acyl-carrier protein] <=> 3-Oxotetradecanoyl-[acp] + CO2 + Acyl-carrier protein (R04726, EC 2.3.1.-). Catalysed by fatty acid synthase, bacteria type: fas1.
Step 22: 3-Oxotetradecanoyl-[acp] <=> (3R)-3-Hydroxytetradecanoyl-[acyl-carrier protein]. (3R)-3-Hydroxytetradecanoyl-[acyl-carrier protein] + NADP+ <=> 3-Oxotetradecanoyl-[acp] + NADPH + H+ (R04566, EC 1.1.1.100, 2.3.1.-). Catalysed by 3-oxoacyl-[acyl-carrier protein] reductase: RER_11200, RER_37170, RER_47660, RER_48420, RER_49000, RER_49160, RER_49180, RER_49520, RER_50700, fabG, RER_52400, RER_54510; fatty acid synthase, bacteria type: fas1.
Step 23: (3R)-3-Hydroxytetradecanoyl-[acyl-carrier protein] <=> trans-Tetradec-2-enoyl-[acp]. (3R)-3-Hydroxytetradecanoyl-[acyl-carrier protein] <=> trans-Tetradec-2-enoyl-[acp] + H2O (R04568, EC 2.3.1.-). Catalysed by fatty acid synthase, bacteria type: fas1.
Step 24: trans-Tetradec-2-enoyl-[acp] <=> Tetradecanoyl-[acp]. Tetradecanoyl-[acp] + NAD+ <=> trans-Tetradec-2-enoyl-[acp] + NADH + H+ (R04966, EC 2.3.1.-). Catalysed by fatty acid synthase, bacteria type: fas1.
Step 25: Tetradecanoyl-[acp] + Malonyl-[acyl-carrier protein] => 3-Oxohexadecanoyl-[acp]. Tetradecanoyl-[acp] + Malonyl-[acyl-carrier protein] <=> 3-Oxohexadecanoyl-[acp] + CO2 + Acyl-carrier protein (R04968, EC 2.3.1.-). Catalysed by fatty acid synthase, bacteria type: fas1.
Step 26: 3-Oxohexadecanoyl-[acp] <=> (3R)-3-Hydroxypalmitoyl-[acyl-carrier protein]. (3R)-3-Hydroxypalmitoyl-[acyl-carrier protein] + NADP+ <=> 3-Oxohexadecanoyl-[acp] + NADPH + H+ (R04543, EC 1.1.1.100, 2.3.1.-). Catalysed by 3-oxoacyl-[acyl-carrier protein] reductase: RER_11200, RER_37170, RER_47660, RER_48420, RER_49000, RER_49160, RER_49180, RER_49520, RER_50700, fabG, RER_52400, RER_54510; fatty acid synthase, bacteria type: fas1.
Step 27: (3R)-3-Hydroxypalmitoyl-[acyl-carrier protein] <=> trans-Hexadec-2-enoyl-[acp]. (3R)-3-Hydroxypalmitoyl-[acyl-carrier protein] <=> trans-Hexadec-2-enoyl-[acp] + H2O (R04544, EC 2.3.1.-). Catalysed by fatty acid synthase, bacteria type: fas1.
Step 28: trans-Hexadec-2-enoyl-[acp] <=> Hexadecanoyl-[acp]. Hexadecanoyl-[acp] + NAD+ <=> trans-Hexadec-2-enoyl-[acp] + NADH + H+ (R04969, EC 2.3.1.-). Catalysed by fatty acid synthase, bacteria type: fas1.

[Reaction sequence 2]
Step 1: Acetyl-CoA <=> Malonyl-CoA. ATP + Acetyl-CoA + HCO3- <=> ADP + Orthophosphate + Malonyl-CoA (R00742, EC 6.4.1.2). Catalysed by acetyl-CoA carboxylase biotin carboxyl carrier protein: RER_21880; acetyl-CoA/propionyl-CoA/long-chain acyl-CoA carboxylase, biotin carboxylase, biotin carboxyl carrier protein: accA (RER_21210); acetyl-CoA/propionyl-CoA carboxylase carboxyl transferase subunit: RER_36750.
Step 2: Malonyl-CoA => Malonyl-[acyl-carrier protein]. Malonyl-CoA + Acyl-carrier protein <=> CoA + Malonyl-[acyl-carrier protein] (R01626, EC 2.3.1.39, 2.3.1.-). Catalysed by [acyl-carrier-protein] S-malonyltransferase: fabD (RER_36720); fatty acid synthase, bacteria type: fas1.
Step 3: From the substrate of step 1: Acetyl-CoA => Acetyl-[acyl-carrier protein]. Acetyl-CoA + Acyl-carrier protein <=> CoA + Acetyl-[acyl-carrier protein] (R01624, EC 2.3.1.-). Catalysed by fatty acid synthase, bacteria type: fas1.
Step 4: Acetyl-[acyl-carrier protein] + Malonyl-[acyl-carrier protein] => Acetoacetyl-[acp]. Reaction R04355 (fas1), as in step 1 of reaction sequence 1.
* Alternative to steps 3-4: Acetyl-CoA + Malonyl-[acyl-carrier protein] => Acetoacetyl-[acp]. Acetyl-CoA + Malonyl-[acyl-carrier protein] <=> Acetoacetyl-[acp] + CoA + CO2 (R10707, EC 2.3.1.180). Catalysed by 3-oxoacyl-[acyl-carrier-protein] synthase III: RER_34100, RER_34110, RER_54370.

[Further reactions]
* Hexadecanoic acid => Palmitoyl-CoA. ATP + Hexadecanoic acid + CoA <=> AMP + Palmitoyl-CoA + Diphosphate (R01280, EC 6.2.1.3). Catalysed by long-chain-fatty-acid---CoA ligase: fadD (RER_00850), RER_01230, RER_03730, fadD15 (RER_35860), fadD (RER_40330), fadD (RER_40980), RER_49100, RER_49230, RER_51960, RER_54940, fadD (RER_54990), RER_55800.
* 3-Oxoacyl-[acyl-carrier protein] <=> (3R)-3-Hydroxyacyl-[acyl-carrier protein]. (3R)-3-Hydroxyacyl-[acyl-carrier protein] + NADP+ <=> 3-Oxoacyl-[acyl-carrier protein] + NADPH + H+ (R02767, EC 1.1.1.100). Catalysed by 3-oxoacyl-[acyl-carrier protein] reductase: RER_11200, RER_37170, RER_47660, RER_48420, RER_49000, RER_49160, RER_49180, RER_49520, RER_50700, fabG, RER_52400, RER_54510.
* Hexadecanoyl-[acp] + Malonyl-[acyl-carrier protein] => 3-Oxostearoyl-[acp]. Hexadecanoyl-[acp] + Malonyl-[acyl-carrier protein] <=> 3-Oxostearoyl-[acp] + Acyl-carrier protein + CO2 (R07762, EC 2.3.1.-). Catalysed by fatty acid synthase, bacteria type: fas1.
* 3-Oxostearoyl-[acp] <=> (3R)-3-Hydroxyoctadecanoyl-[acyl-carrier protein]. 3-Oxostearoyl-[acp] + NADPH + H+ <=> (3R)-3-Hydroxyoctadecanoyl-[acyl-carrier protein] + NADP+ (R07763, EC 1.1.1.100, 2.3.1.-). Catalysed by 3-oxoacyl-[acyl-carrier protein] reductase: RER_11200, RER_37170, RER_47660, RER_48420, RER_49000, RER_49160, RER_49180, RER_49520, RER_50700, fabG, RER_52400, RER_54510; fatty acid synthase, bacteria type: fas1.
* (3R)-3-Hydroxyoctadecanoyl-[acyl-carrier protein] <=> (2E)-Octadecenoyl-[acp]. (3R)-3-Hydroxyoctadecanoyl-[acyl-carrier protein] <=> (2E)-Octadecenoyl-[acp] + H2O (R07764, EC 2.3.1.-). Catalysed by fatty acid synthase, bacteria type: fas1.
* (2E)-Octadecenoyl-[acp] <=> Octadecanoyl-[acyl-carrier protein]. (2E)-Octadecenoyl-[acp] + NADH + H+ <=> Octadecanoyl-[acyl-carrier protein] + NAD+ (R07765, EC 2.3.1.-). Catalysed by fatty acid synthase, bacteria type: fas1.
* Octadecanoyl-[acyl-carrier protein] => Oleoyl-[acyl-carrier protein]. Octadecanoyl-[acyl-carrier protein] + 2 Reduced ferredoxin + Oxygen + 2 H+ <=> Oleoyl-[acyl-carrier protein] + 2 Oxidized ferredoxin + 2 H2O (R03370, EC 1.14.19.2). Catalysed by acyl-[acyl-carrier protein] desaturase: desA1 (RER_47900).
* Hexadecanoyl-[acp] => Hexadecenoyl-[acyl-carrier protein]. Hexadecanoyl-[acp] + 2 Reduced ferredoxin + Oxygen + 2 H+ <=> Hexadecenoyl-[acyl-carrier protein] + 2 Oxidized ferredoxin + 2 H2O (R08161, EC 1.14.19.2). Catalysed by acyl-[acyl-carrier protein] desaturase: desA1.
* Hexadecanoyl-[acp] => Palmitoyl-CoA. Hexadecanoyl-[acp] + CoA <=> Palmitoyl-CoA + Acyl-carrier protein (R10700, EC 2.3.1.-). Catalysed by fatty acid synthase, bacteria type: fas1.
* Long-chain fatty acid => Long-chain acyl-CoA. ATP + Long-chain fatty acid + CoA <=> AMP + Diphosphate + Long-chain acyl-CoA (R00390, EC 6.2.1.3). Catalysed by long-chain-fatty-acid---CoA ligase: fadD, RER_01230, RER_03730, fadD15, RER_49100, RER_49230, RER_51960, RER_54940, RER_55800.
* Malonyl-CoA + Acetyl-CoA => Long-chain acyl-CoA. Acetyl-CoA + n Malonyl-CoA + n NADPH + n NADH + 2n H+ <=> Long-chain acyl-CoA + n CoA + n CO2 + n NADP+ + n NAD+ + n H2O (R12328, EC 2.3.1.-). Catalysed by fatty acid synthase, bacteria type: fas1.

[Other genes on the map]
* acpM (RER_36730): acyl carrier protein [K02078]
* RER_08920: putative oxidoreductase [K28220; EC 1.1.-.-]

The pathway described above: Fatty acid biosynthesis - Rhodococcus erythropolis PR4
KEGG pathway rer00061
Class: Metabolism > Lipid metabolism

[Modules complete in this genome]
* beta-Oxidation, acyl-CoA synthesis (M00086)
* Fatty acid biosynthesis, initiation (M00082)
* Fatty acid biosynthesis, elongation (M00083)
